Glycine, serine and threonine metabolism in Wolbachia endosymbiont of Cimex lectularius
Subsystem of KBase model GCF_000829315.1, a genome-scale metabolic model of Wolbachia endosymbiont of Cimex lectularius. It holds 10 reactions and 5 genes.
The model file names no subsystems; reactions are grouped by the subsystem or pathway that their identifiers have in BiGG, VMH, KEGG or MetaCyc, so a group may be only a fragment of its pathway.

1. dihydrolipoylprotein:NAD+ oxidoreductase (rxn06493_c0), EC 1.8.1.4
   NAD + Dihydrolipolprotein ⇌ NADH + H+ + Lipoylprotein  (cytosol)
   Genes: WCLE_RS06015

2. ATP:L-aspartate 4-phosphotransferase (rxn00337_c0), EC 2.7.2.4
   ATP + L-Aspartate ⇌ ADP + 4-Phospho-L-aspartate  (cytosol)
   Genes: WCLE_RS00170

3. L-Aspartate-4-semialdehyde:NADP+ oxidoreductase (phosphorylating) (rxn01643_c0), EC 1.2.1.11
   NADPH + H+ + 4-Phospho-L-aspartate → NADP + Phosphate + L-Aspartate4-semialdehyde  (cytosol)
   Genes: WCLE_RS05425

4. L-Homoserine:NAD+ oxidoreductase (rxn01301_c0), EC 1.1.1.3
   NADH + H+ + L-Aspartate4-semialdehyde → NAD + L-Homoserine  (cytosol)

5. ATP:L-homoserine O-phosphotransferase (rxn01300_c0), EC 2.7.1.39
   ATP + L-Homoserine → ADP + H+ + O-Phospho-L-homoserine  (cytosol)

6. O-phospho-L-homoserine phosphate-lyase (adding water;L-threonine-forming) (rxn01069_c0), EC 4.2.3.1, 4.2.99.2
   H2O + O-Phospho-L-homoserine → Phosphate + L-Threonine  (cytosol)

7. Glycine:ferricytochrome-c oxidoreductase (deaminating) (rxn00267_c0), EC 1.4.2.1
   NH3 + Glyoxalate + 2 H+ + 2 Cytochrome c2+ → H2O + Glycine + 2 Cytochrome c3+  (cytosol)

8. 5,10-Methylenetetrahydrofolate:glycine hydroxymethyltransferase (rxn00692_c0), EC 2.1.2.1
   H2O + Glycine + 5-10-Methylenetetrahydrofolate ⇌ L-Serine + Tetrahydrofolate  (cytosol)
   Genes: WCLE_RS03380

9. L-serine hydro-lyase [adding 1-C-(indol-3-yl)glycerol 3-phosphate; L-tryptophan and glyceraldehyde-3-phosphate-forming] (rxn01964_c0), EC 4.2.1.20
   L-Serine + Indoleglycerol phosphate → H2O + L-Tryptophan + Glyceraldehyde3-phosphate  (cytosol)

10. Succinyl-CoA:glycine C-succinyl-transferase(decarboxylating) (rxn00599_c0), EC 2.3.1.37
   Glycine + H+ + Succinyl-CoA → CoA + CO2 + 5-Aminolevulinate  (cytosol)
   Genes: WCLE_RS04710

Genes: WCLE_RS06015, WCLE_RS00170, WCLE_RS03380, WCLE_RS05425, WCLE_RS04710